Valine, leucine, and isoleucine metabolism in Cutibacterium acnes HL087PA2
Subsystem of AGORA2 Cutibacterium acnes HL087PA2, a genome-scale metabolic model of Cutibacterium acnes HL087PA2, version 2.01. It holds 29 reactions and 24 genes.

1. 3-methylbutanoyl-CoA:enzyme N6-(dihydrolipoyl)lysine, EC 2.3.1.168
   dihydrolipoamide + Isovaleryl-CoA ⇌ S-(2-Methylbutanoyl)-dihydrolipoamide + CoA  (cytosol)
   Genes: HMPREF9580_RS09130 or HMPREF9580_RS0111280

2. (S)-2-methylbutanoyl-CoA:enzyme N6-(dihydrolipoyl)lysine S-(2-methylbutanoyl)transferase, EC 2.3.1.168
   2-methylbutanoyl-CoA(4-) + dihydrolipoamide ⇌ S-(2-Methylbutanoyl)-dihydrolipoamide + CoA  (cytosol)
   Genes: HMPREF9580_RS09130 or HMPREF9580_RS0111280

3. acyl-CoA dehydrogenase (Isobutiryl-CoA), EC 1.3.8.1
   2 isobutyryl-CoA(4-) + O2 → 2 2-Methylprop-2-enoyl-CoA + 2 H2O  (cytosol)
   Genes: HMPREF9580_RS10040

4. (2S)-alpha-Leucine 2,3-aminomutase
   L-leucine ⇌ (3R)-beta-Leucine  (cytosol)
   Genes: HMPREF9580_RS00155 or HMPREF9580_RS05860 or WP_002541798.1 or WP_002515532.1

5. 2-methylpropanoyl-coa[c]:enzyme N6-(dihydrolipoyl)lysine, EC 2.3.1.168
   dihydrolipoamide + isobutyryl-CoA(4-) ⇌ S-(2-Methylpropanoyl)-dihydrolipoamide + CoA  (cytosol)
   Genes: HMPREF9580_RS09130 or HMPREF9580_RS0111280

6. Isoleucine Transaminase, EC 2.6.1.42
   2-Oxoglutarate + L-isoleucine ⇌ 3-methyl-2-oxopentanoate + L-glutamate  (cytosol)
   Genes: 765082.3.1633_18.peg

7. 2-oxoisovalerate dehydrogenase (acylating; 3-methyl-2-oxopentanoate), EC 1.2.1.25
   3-methyl-2-oxopentanoate + CoA + NAD+ → 2-methylbutanoyl-CoA(4-) + CO2 + NADH  (cytosol)

8. (S)-2-methylbutanoyl-CoA:oxygen 2,3-oxidoreductase, EC 1.3.8.1
   2 2-methylbutanoyl-CoA(4-) + O2 → 2 2-methylcrotonoyl-CoA(4-) + 2 H2O  (cytosol)
   Genes: HMPREF9580_RS10040

9. Leucine Transaminase, EC 2.6.1.42, 2.6.1.6, 2.6.1.67
   2-Oxoglutarate + L-leucine ⇌ 4-methyl-2-oxopentanoate + L-glutamate  (cytosol)
   Genes: 765082.3.1633_18.peg

10. Valine Transaminase, EC 2.6.1.42, 2.6.1.6
   2-Oxoglutarate + L-valine ⇌ 3-methyl-2-oxobutanoate + L-glutamate  (cytosol)
   Genes: 765082.3.1633_18.peg

11. 3-methyl-2-oxobutanoate synthase, EC 2.3.3.13, 4.1.3.12
   3-Carboxy-3-hydroxy-4-methylpentanoate + CoA + H+ ⇌ 3-methyl-2-oxobutanoate + Acetyl-CoA + H2O  (cytosol)
   Genes: 765082.3.1175.peg

12. (2R,3S)-3-methylmalate:NAD+ oxidoreductase
   D-erythro-3-Methylmalate + NAD+ → 2-Oxobutanoate + CO2 + NADH  (cytosol)
   Genes: 765082.3.1635.peg

13. (S)-2-Aceto-2-hydroxybutanoate pyruvate-lyase (carboxylating), EC 2.2.1.6
   2-Oxobutanoate + Hydroxy ethyl Thiamin diphosphate ⇌ (S)-2-Aceto-2-hydroxybutanoate + Thiamine diphosphate  (cytosol)
   Genes: 765082.3.1638_7.peg or 765082.3.1639_6.peg

14. (S)-2-Aceto-2-hydroxybutanoate isomerase, EC 1.1.1.86, 5.4.99.3
   (S)-2-Aceto-2-hydroxybutanoate ⇌ (R)-3-Hydroxy-3-methyl-2-oxopentanoate  (cytosol)
   Genes: (WP_002516503.1 or HMPREF9580_RS03570) or (WP_002516503.1 or HMPREF9580_RS03570)

15. (R)-2,3-Dihydroxy-3-methylpentanoate:NADP+ oxidoreductase, EC 1.1.1.86
   (R)-2,3-Dihydroxy-3-methylpentanoate + NADP+ ⇌ (R)-3-Hydroxy-3-methyl-2-oxopentanoate + H+ + NADPH  (cytosol)
   Genes: (WP_002516503.1 or HMPREF9580_RS03570) or (HMPREF9580_RS03570 or WP_002516503.1)

16. ketol-acid reductoisomerase (2-Acetolactate), EC 1.1.1.86
   (S)-2-Aceto-2-hydroxybutanoate + H+ + NADPH ⇌ (R)-2,3-Dihydroxy-3-methylpentanoate + NADP+  (cytosol)
   Genes: 765082.3.1637.peg

17. pyruvatethiamin diphosphate acetaldehydetransferase, EC 2.2.1.6
   H+ + Pyruvate + Thiamine diphosphate → CO2 + Hydroxy ethyl Thiamin diphosphate  (cytosol)
   Genes: (unknown gene and HMPREF9580_RS03560) or HMPREF9580_RS05450 or (HMPREF9580_RS09135 and HMPREF9580_RS09140)

18. 2-Acetolactate pyruvate-lyase (carboxylating), EC 2.2.1.6
   (S)-2-Acetolactate + Thiamine diphosphate ⇌ Hydroxy ethyl Thiamin diphosphate + Pyruvate  (cytosol)
   Genes: 765082.3.1638_7.peg or 765082.3.1639_6.peg

19. Lipoamide synthase, EC 1.2.4.1
   S-Acetyldihydrolipoamide + Thiamine diphosphate → Hydroxy ethyl Thiamin diphosphate + lipoamide  (cytosol)
   Genes: HMPREF9580_RS05450 or (HMPREF9580_RS09140 and HMPREF9580_RS09135)

20. 3-isopropylmalate dehydrogenase (EC 1.1.1.85)
   3-Carboxy-2-hydroxy-4-methylpentanoate + NAD+ ⇌ 3-Carboxy-4-methyl-2-oxopentanoate + H+ + NADH  (cytosol)
   Genes: 765082.3.1635.peg

21. 2-Oxo-4-methyl-3-carboxypentanoate decarboxylation, EC 1.1.1.85
   3-Carboxy-4-methyl-2-oxopentanoate + H+ → 4-methyl-2-oxopentanoate + CO2  (cytosol)

22. 3-isopropylmalate dehydratase, EC 4.2.1.33
   3-Carboxy-2-hydroxy-4-methylpentanoate ⇌ 2-Isopropylmaleate + H2O  (cytosol)
   Genes: 765082.3.1626_16.peg or 765082.3.1627_15.peg or 765082.3.1628_15.peg

23. 2-isopropylmalate hydratase, EC 4.2.1.33
   2-Isopropylmaleate + H2O ⇌ 3-Carboxy-3-hydroxy-4-methylpentanoate  (cytosol)
   Genes: 765082.3.1626_16.peg or 765082.3.1627_15.peg or 765082.3.1628_15.peg

24. ketol-acid reductoisomerase (2,3-dihydroxy-3-methylbutanoate), EC 1.1.1.86
   (R)-2,3-Dihydroxy-3-methylbutanoate + NADP+ ⇌ (S)-2-Acetolactate + H+ + NADPH  (cytosol)
   Genes: 765082.3.1637.peg

25. (S)-2-Acetolactate isomerase, EC 5.4.99.3, 1.1.1.86
   (S)-2-Acetolactate ⇌ 2-Oxo-3-hydroxyisovalerate  (cytosol)
   Genes: 765082.3.1637.peg

26. ketol-acid reductoisomerase (2,3-dihydroxy-3-methylbutanoate), EC 1.1.1.86
   (R)-2,3-Dihydroxy-3-methylbutanoate + NADP+ ⇌ 2-Oxo-3-hydroxyisovalerate + H+ + NADPH  (cytosol)
   Genes: 765082.3.1637.peg

27. Methylmalonyl Coenzyme A Decarboxylase, EC 4.1.1.9
   H+ + (S)-methylmalonyl-CoA(5-) → CO2 + Propanoyl-CoA  (cytosol)

28. (2R,3S)-2-methylmalyl-CoA hydro-lyase (2-methylfumaryl-CoA-forming)
   L-erythro-3-Methylmalyl-CoA ⇌ H2O + H+ + Mesaconyl-CoA  (cytosol)
   Genes: WP_002515985.1

29. methylmalonate-semialdehyde dehydrogenase (propanol), EC 1.2.1.27
   CoA + NAD+ + Propanal → H+ + NADH + Propanoyl-CoA  (cytosol)
   Genes: HMPREF9580_RS11015

Genes: WP_002516503.1, HMPREF9580_RS03570, HMPREF9580_RS09130, HMPREF9580_RS0111280, 765082.3.1175.peg, 765082.3.1638_7.peg, 765082.3.1639_6.peg, HMPREF9580_RS03560, HMPREF9580_RS05450, HMPREF9580_RS09135, HMPREF9580_RS09140, HMPREF9580_RS10040, 765082.3.1637.peg, HMPREF9580_RS00155, HMPREF9580_RS05860, WP_002541798.1, WP_002515532.1, 765082.3.1633_18.peg, 765082.3.1635.peg, 765082.3.1626_16.peg, 765082.3.1627_15.peg, 765082.3.1628_15.peg, WP_002515985.1, HMPREF9580_RS11015